The Consensus Genome-Scale Metabolic Model of Yeast (hongzhonglu/digital_cell_course): Alanine, aspartate and glutamate metabolism
Organism: Saccharomyces cerevisiae S288C
9 reactions and 11 genes.

- 2-oxoglutarate + L-aspartate ⇌ L-glutamate + oxaloacetate in the peroxisome. aspartate transaminase (EC 2.6.1.1), encoded by AAT2. PMID 9288922.
- 2-oxoglutarate + gamma-aminobutyrate → L-glutamate + succinic semialdehyde in the cytoplasm. 4-aminobutyrate transaminase (EC 2.6.1.19), encoded by UGA1. PMID 10590462.
- 2-oxoglutarate + L-aspartate ⇌ L-glutamate + oxaloacetate in the cytoplasm. aspartate transaminase (EC 2.6.1.1), encoded by AAT2. PMID 1859361.
- H2O + L-glutamate + NAD → 2-oxoglutarate + ammonium + H+ + NADH in the cytoplasm. glutamate dehydrogenase (NAD) (EC 1.4.1.2), encoded by GDH2. PMID 14554197.
- 2-oxoglutarate + ammonium + H+ + NADPH → H2O + L-glutamate + NADP(+) in the cytoplasm. glutamate dehydrogenase (NADP) (EC 1.4.1.4), encoded by GDH3 or GDH1.
- ammonium + ATP + L-glutamate → ADP + H+ + L-glutamine + phosphate in the cytoplasm. glutamine synthetase (EC 6.3.1.2), encoded by GLN1. PMID 9611819.
- ATP + H2O + L-aspartate + L-glutamine → AMP + diphosphate + H+ + L-asparagine + L-glutamate in the cytoplasm. asparagine synthase (glutamine-hydrolysing) (EC 6.3.5.4), encoded by ASN2 or ASN1. PMID 9881155.
- H2O + L-glutamine → ammonium + L-glutamate in the cytoplasm. glutaminase, encoded by SNO3 or SNO2. PMID 3309138.
- H2O + NADP(+) + succinic semialdehyde → 2 H+ + NADPH + succinate in the cytoplasm. succinate-semialdehyde dehydrogenase (NADP) (EC 1.2.1.16), encoded by UGA2. PMID 11031268.